Transport, Outer Membrane Porin in Pantoea dispersa
Subsystem of Pantoea.dispersa_17_model (LanCong07/maize), a genome-scale metabolic model of Pantoea dispersa. It holds 34 reactions.
The model file names no subsystems; reactions are grouped by the subsystem or pathway that their identifiers have in BiGG, VMH, KEGG or MetaCyc, so a group may be only a fragment of its pathway.

- CO2 [extracellular space] <-> CO2 [periplasm]. CO2 transport via diffusion (extracellular to periplasm), spontaneous (no gene).
- H2O [extracellular space] <-> H2O [periplasm]. H2O transport via diffusion (extracellular to periplasm), spontaneous (no gene).
- Ammonium [extracellular space] <-> Ammonium [periplasm]. Ammonia transport via diffusion (extracellular to periplasm), spontaneous (no gene).
Boundary reactions, extracellular space, both ways: 2',3'-Cyclic AMP; 2',3'-Cyclic CMP; 2',3'-Cyclic GMP; 2',3'-Cyclic UMP; L-alanine-D-glutamate-meso-2,6-diaminoheptanedioate; 4-Aminobutanoate; D-Alanyl-D-alanine; L-Alanine; N-Acetyl-D-glucosamine(anhydrous)N-Acetylmuramic acid; Beta-Alanine; Cys Gly; Choline; Chloramphenicol; Cytidine; Decanoate (n-C10:0); Doxorubicin; D-Serine; Fusidic acid; Glycine betaine; Glycine; Guanosine; Hexanoate (n-C6:0); Indole; Potassium; Lactose; Nitrite; Octanoate (n-C8:0); Phosphate; L-Prolinylglycine; D-Ribose; Tetracycline.